One subsystem of BPE_RA8 (Devlin-Moyer/macaw), a genome-scale metabolic model of an organism or community that the file does not name: 5 reactions and 3 genes.

1. GDP pyrophosphokinase;GDP diphosphokinase, EC 2.7.6.5
   ATP + GDP → AMP + ppGpp  (system)
   Genes: BP1576 or BP3587

2. guanosine-3',5'-bis(diphosphate) 3'-diphosphatase, EC 3.1.7.2
   ppGpp + H2O → GDP + diphosphate + H+  (system)
   Genes: BP1576

3. GDP kinase, EC 2.7.4.6
   ATP + GDP → ADP + GTP  (system)
   Genes: BP2202

4. GTP pyrophosphokinase, EC 2.7.6.5
   ATP + GTP → AMP + pppGpp  (system)
   Genes: BP3587

5. guanosine 3'-diphosphate 5'-triphosphate 3'-diphosphatase, EC 3.1.7.2
   pppGpp + H2O → GTP + diphosphate + H+  (system)
   Genes: BP1576
   Evidence: PMID 365225

Subsystem: ppGpp biosynthesis